One subsystem of Alcanivorax-pacificus (paromita98/RECONSTRUCTION-OF-GENOME-SCALE-METABOLIC-MODEL), a genome-scale metabolic model of Isoalcanivorax pacificus: 9 reactions and 10 genes.

1. Octanoyl-[acyl-carrier protein]:malonyl-[acyl-carrier-protein] C-acyltransferase (decarboxylating), EC 2.3.1.86
   H+ + Octanoyl-ACP + Malonyl-acyl-carrierprotein- → CO2 + 3-oxodecanoyl-acp + ACP  (cytosol)
   Genes: NZ_CP004387_1_1498145_1499656 or NZ_CP004387_1_1880070_1881305 or NZ_CP004387_1_2578796_2577306 or NZ_CP004387_1_2795694_2796902 or NZ_CP004387_1_4140380_4138749

2. acetyl-CoA:[acyl-carrier-protein] S-acetyltransferase, EC 2.3.1.38
   Acetyl-CoA + ACP ⇌ CoA + Acetyl-ACP  (cytosol)
   Genes: (NZ_CP004387_1_1159617_1162766 or NZ_CP004387_1_1174996_1180008 or NZ_CP004387_1_1179253_1184508) and (NZ_CP004387_1_1170067_1177032 or NZ_CP004387_1_1184903_1192474)

3. Acyl-[acyl-carrier-protein]:malonyl-[acyl-carrier-protein] C-acyltransferase (decarboxylating), EC 2.3.1.86
   H+ + Malonyl-acyl-carrierprotein- + Acetyl-ACP → CO2 + Acetoacetyl-ACP + ACP  (cytosol)
   Genes: NZ_CP004387_1_1498145_1499656 or NZ_CP004387_1_1880070_1881305 or NZ_CP004387_1_2578796_2577306 or NZ_CP004387_1_2795694_2796902 or NZ_CP004387_1_4140380_4138749

4. Malonyl-CoA:[acyl-carrier-protein] S-malonyltransferase, EC 2.3.1.86
   Malonyl-CoA + ACP → CoA + Malonyl-acyl-carrierprotein-  (cytosol)
   Genes: NZ_CP004387_1_1498145_1499656 or NZ_CP004387_1_2578796_2577306 or NZ_CP004387_1_4140380_4138749

5. Tetradecanoyl-[acyl-carrier protein]:malonyl-[acyl-carrier-protein] C-acyltransferase (decarboxylating), EC 2.3.1.86
   H+ + Myristoyl-ACP + Malonyl-acyl-carrierprotein- → CO2 + 3-oxohexadecanoyl-acp + ACP  (cytosol)
   Genes: NZ_CP004387_1_1498145_1499656 or NZ_CP004387_1_1880070_1881305 or NZ_CP004387_1_2578796_2577306 or NZ_CP004387_1_2795694_2796902 or NZ_CP004387_1_4140380_4138749

6. dodecanoyl-[acyl-carrier-protein]:malonyl-[acyl-carrier-protein] C-acyltransferase (decarboxylating), EC 2.3.1.86
   H+ + Dodecanoyl-ACP + Malonyl-acyl-carrierprotein- → CO2 + 3-oxotetradecanoyl-acp + ACP  (cytosol)
   Genes: NZ_CP004387_1_1498145_1499656 or NZ_CP004387_1_1880070_1881305 or NZ_CP004387_1_2578796_2577306 or NZ_CP004387_1_2795694_2796902 or NZ_CP004387_1_4140380_4138749

7. butyryl-[acyl-carrier protein]:malonyl-[acyl-carrier-protein] C-acyltransferase (decarboxylating), EC 2.3.1.86
   H+ + Butyryl-ACP + Malonyl-acyl-carrierprotein- → CO2 + 3-Oxohexanoyl-[acp] + ACP  (cytosol)
   Genes: NZ_CP004387_1_1498145_1499656 or NZ_CP004387_1_1880070_1881305 or NZ_CP004387_1_2578796_2577306 or NZ_CP004387_1_2795694_2796902 or NZ_CP004387_1_4140380_4138749

8. Decanoyl-[acyl-carrier protein]:malonyl-[acyl-carrier-protein] C-acyltransferase (decarboxylating), EC 2.3.1.86
   H+ + Decanoyl-ACP + Malonyl-acyl-carrierprotein- → CO2 + 3-oxododecanoyl-acp + ACP  (cytosol)
   Genes: NZ_CP004387_1_1498145_1499656 or NZ_CP004387_1_1880070_1881305 or NZ_CP004387_1_2578796_2577306 or NZ_CP004387_1_2795694_2796902 or NZ_CP004387_1_4140380_4138749

9. hexanoyl-[acyl-carrier protein]:malonyl-[acyl-carrier-protein] C-acyltransferase (decarboxylating), EC 2.3.1.86
   H+ + Hexanoyl-ACP + Malonyl-acyl-carrierprotein- → CO2 + 3-oxooctanoyl-acp + ACP  (cytosol)
   Genes: NZ_CP004387_1_1498145_1499656 or NZ_CP004387_1_1880070_1881305 or NZ_CP004387_1_2578796_2577306 or NZ_CP004387_1_2795694_2796902 or NZ_CP004387_1_4140380_4138749

Subsystem: PWY66-429